Thiamine metabolism in Lactococcus lactis subsp. lactis Il1403
Subsystem of Lactococcus lactis subsp. lactis Il1403 (ModelSEED/ProjectNotebooks), a genome-scale metabolic model of Lactococcus lactis subsp. lactis Il1403. It holds 3 reactions and 4 genes.
The model file names no subsystems; reactions are grouped by the subsystem or pathway that their identifiers have in BiGG, VMH, KEGG or MetaCyc, so a group may be only a fragment of its pathway.

1. ATP:4-methyl-5-(2-hydroxyethyl)-thiazole 2-phosphotransferase, EC 2.7.1.50
   4-Methyl-5--2-hydroxyethyl-thiazole + ATP => ADP + 4-Methyl-5--2-phosphoethyl-thiazole  (cytosol)
   Genes: peg_1299

2. 2-Methyl-4-amino-5-hydroxymethylpyrimidine-diphosphate:4-methyl-5-, EC 2.5.1.3
   H+ + 4-Methyl-5--2-phosphoethyl-thiazole + 4-Amino-2-methyl-5-diphosphomethylpyrimidine => Thiamine phosphate + PPi  (cytosol)
   Genes: peg_1297

3. ATP:4-amino-2-methyl-5-phosphomethylpyrimidine phosphotransferase, EC 2.7.4.7
   4-Amino-5-phosphomethyl-2-methylpyrimidine + ATP => ADP + 4-Amino-2-methyl-5-diphosphomethylpyrimidine  (cytosol)
   Genes: peg_1298 or peg_502